One subsystem of Lactobacillus plantarum CMPG5300 (Tjmoutinho/Lactobacillus), a genome-scale metabolic model of Lactiplantibacillus plantarum CMPG5300: 3 reactions and 5 genes.
The model file names no subsystems; reactions are grouped by the subsystem or pathway that their identifiers have in BiGG, VMH, KEGG or MetaCyc, so a group may be only a fragment of its pathway.

- ATP + D-fructose-6-phosphate <-> ADP + H+ + D-fructose-1,6-bisphosphate in the cytosol. ATP:D-fructose-6-phosphate 1-phosphotransferase (EC 2.7.1.11), encoded by 1304889_._3_._peg_._1663 or (1304889_._3_._peg_._1160 or 1304889_._3_._peg_._836).
- H2O + D-fructose-1,6-bisphosphate -> Phosphate + D-fructose-6-phosphate in the cytosol. D-Fructose-1,6-bisphosphate 1-phosphohydrolase (EC 3.1.3.11), encoded by 1304889_._3_._peg_._2218.
- D-fructose-1,6-bisphosphate <-> Glycerone-phosphate + Glyceraldehyde3-phosphate in the cytosol. D-fructose-1,6-bisphosphate D-glyceraldehyde-3-phosphate-lyase (glycerone-phosphate-forming) (EC 4.1.2.13), encoded by 1304889_._3_._peg_._298.

Genes: 1304889_._3_._peg_._1663, 1304889_._3_._peg_._1160, 1304889_._3_._peg_._836, 1304889_._3_._peg_._2218, 1304889_._3_._peg_._298

Subsystem: Methane metabolism